# Toluene degradation - Acetobacter pasteurianus IFO 3283-26
KEGG pathway apx00623
Organism: Acetobacter pasteurianus IFO 3283-26 (Prokaryotes > Bacteria > Alphaproteobacteria > Acetobacter)
Derived from the reference map by orthology, which does not show that the pathway is active here.
Only part of this genome's gene assignments is listed here.
Class: Metabolism > Xenobiotics biodegradation and metabolism

Reactions:
* 3-Chloro-2-methyldienelactone => 3-Chloro-2-methylmaleylacetate. 3-Chloro-2-methyldienelactone + H2O <=> 3-Chloro-2-methylmaleylacetate (R09220, EC 3.1.1.45). Catalysed by carboxymethylenebutenolidase: APA26_17850.
* 2-Chloro-5-methyl-cis-dienelactone => 2-Chloro-5-methylmaleylacetate. 2-Chloro-5-methyl-cis-dienelactone + H2O <=> 2-Chloro-5-methylmaleylacetate (R09222, EC 3.1.1.45). Catalysed by carboxymethylenebutenolidase: APA26_17850.
